Glyoxylate Metabolism in Escherichia coli (genome 562.54943)
Subsystem of BiGGr 562_54943, a genome-scale metabolic model of Escherichia coli (genome 562.54943). It holds 5 reactions and 4 genes.
The model file names no subsystems; reactions are grouped by the subsystem or pathway that their identifiers have in BiGG, VMH, KEGG or MetaCyc, so a group may be only a fragment of its pathway.

- ATP(4-) + D-glycerate => 3-phosphonato-D-glycerate(3-) + ADP(3-) + hydron in the cytosol. glycerate kinase (EC 2.7.1.31), encoded by PLFGEGPH_00408.
- 2 glyoxylate + hydron => 2-hydroxy-3-oxopropanoate + CO2 in the cytosol. glyoxalate carboligase (EC 4.1.1.47), encoded by PLFGEGPH_00402.
- glyoxylate + hydron + NADH(2-) => glycolate + NAD(1-) in the cytosol. Glycolate dehydrogenase (NAD) (EC 1.1.1.26, 1.1.1.29, 1.1.1.79), encoded by PLFGEGPH_03465 or PLFGEGPH_00932.
- glyoxylate + hydron + NADPH(4-) => glycolate + NADP(3-) in the cytosol. Glycolate dehydrogenase (NADP) (EC 1.1.1.79), encoded by PLFGEGPH_00932 or PLFGEGPH_03465.
- dehydroglycinate + H2O + hydron => glyoxylate + ammonium in the cytosol. Dehydroglycine Hydratase, spontaneous (no gene).